AGORA2 Escherichia coli KTE61: Ubiquinone and other terpenoid-quinone biosynthesis
Organism: Escherichia coli KTE61
27 reactions and 17 genes.

1. oxidoreductase, EC 1.14.13.-
   2-Octaprenyl-3-methyl-6-methoxy-1,4-benzoquinone + NADPH + O2 -> H2O + NADP+ + 2-Octaprenyl-3-methyl-5-hydroxy-6-methoxy-1,4-benzoquinone  (cytosol)
   Genes: 1182668.3.781_16.peg
   MetaNetX MNXR60025

2. 3-demethylubiquinone-9 3-o-methyltransferase, EC 2.1.1.64
   S-Adenosyl-L-methionine + 2-Octaprenyl-3-methyl-5-hydroxy-6-methoxy-1,4-benzoquinone <-> S-Adenosyl-L-homocysteine + Ubiquinone-8  (cytosol)
   Genes: 1182668.3.2469_11.peg or 1182668.3.2469_11.peg
   MetaNetX MNXR85363

3. S-adenosylmethione,2-demthylmenaquinone methyltransferase (menaquinone 7)
   S-Adenosyl-L-homocysteine + Menaquinol 7 + NADP+ -> 2-Demethylmenaquinone 7 + S-Adenosyl-L-methionine + NADPH  (cytosol)
   MetaNetX MNXR93929

4. 1,4-dihydroxy-2-naphthoate polyprenyltransferase, EC 2.5.1.74
   2-Demethylmenaquinone 7 + CO2 + NADH + Diphosphate -> 1,4-Dihydroxy-2-naphthoate + all-trans-Heptaprenyl diphosphate + NAD+  (cytosol)
   MetaNetX MNXR79883

5. 1,4-dihydroxy-2-naphthoate octaprenyltransferase
   1,4-Dihydroxy-2-naphthoate + all-trans-Octaprenyl diphosphate -> 2-Demethylmenaquinone 8 + CO2 + H+ + Diphosphate  (cytosol)
   Genes: 1182668.3.4350.peg

6. S-adenosylmethione:2-demthylmenaquinone methyltransferase (menaquinone 8)
   2-Demethylmenaquinone 8 + S-Adenosyl-L-methionine <-> S-Adenosyl-L-homocysteine + H+ + Menaquinone 8  (cytosol)
   Genes: 1182668.3.4251.peg
   MetaNetX MNXR68360

7. 1,4-dihydroxy-2-naphthoate octaprenyltransferase, EC 2.5.1.74
   1,4-Dihydroxy-2-naphthoate + H+ + all-trans-Octaprenyl diphosphate -> 2-Demethylmenaquinol 8 + CO2 + Diphosphate  (cytosol)
   MetaNetX MNXR55224

8. S-adenosylmethione:2-demthylmenaquinole methyltransferase (menaquinone 8), EC 2.1.1.163
   2-Demethylmenaquinol 8 + S-Adenosyl-L-methionine -> S-Adenosyl-L-homocysteine + H+ + Menaquinol 8  (cytosol)
   MetaNetX MNXR710

9. 3-Dimethylubiquinonol 3-methyltransferase, EC 2.1.1.64
   2-Octaprenyl-3-methyl-5-hydroxy-6-methoxy-1,4-benzoquinol + S-Adenosyl-L-methionine -> S-Adenosyl-L-homocysteine + H+ + Ubiquinol-8  (cytosol)
   MetaNetX MNXR1632

10. 2-octaprenyl-6-hydroxyphenol methylase, EC 2.1.1.222, 2.1.1.64
   2-Octaprenyl-6-hydroxyphenol + S-Adenosyl-L-methionine -> 2-Octaprenyl-6-methoxyphenol + S-Adenosyl-L-homocysteine + H+  (cytosol)
   Genes: 1182668.3.2469_11.peg or 1182668.3.2469_11.peg
   MetaNetX MNXR3953

11. 2-octaprenyl-6-methoxyphenol hydroxylase, EC 1.14.13.-
   2-Octaprenyl-6-methoxyphenol + O2 -> 2-Octaprenyl-6-methoxy-1,4-benzoquinone + H2O  (cytosol)
   Genes: 1182668.3.3234.peg
   MetaNetX MNXR80794

12. 2-octaprenyl-6-methoxyphenol hydroxylase (anaerobic), EC 1.14.13.-
   2-Octaprenyl-6-methoxyphenol + 2 ATP + 3 H2O + NAD+ -> 2-Octaprenyl-6-methoxy-1,4-benzoquinol + 2 ADP + 3 H+ + NADH + 2 phosphate  (cytosol)

13. 2-Octaprenyl-6-methoxy-benzoquinol methylase, EC 2.1.1.201
   2-Octaprenyl-6-methoxy-1,4-benzoquinol + S-Adenosyl-L-methionine -> 2-Octaprenyl-3-methyl-6-methoxy- 1,4-benzoquinol + S-Adenosyl-L-homocysteine + H+  (cytosol)
   MetaNetX MNXR69584

14. 2-Octaprenyl-3-methyl-6-methoxy-1,4-benzoquinol hydroxylase (anaerobic), EC 1.14.13.-
   2-Octaprenyl-3-methyl-6-methoxy- 1,4-benzoquinol + 2 ATP + 3 H2O + NAD+ -> 2-Octaprenyl-3-methyl-5-hydroxy-6-methoxy-1,4-benzoquinol + 2 ADP + 3 H+ + NADH + 2 phosphate  (cytosol)
   MetaNetX MNXR69587

15. Chorismate pyruvate lyase, EC 4.1.3.40
   chorismate -> 4-hydroxybenzoate + Pyruvate  (cytosol)
   Genes: 1182668.3.4553_1.peg
   MetaNetX MNXR1161

16. Hydroxybenzoate octaprenyltransferase, EC 2.5.1.39
   4-hydroxybenzoate + all-trans-Octaprenyl diphosphate -> 3-Octaprenyl-4-hydroxybenzoate + Diphosphate  (cytosol)
   Genes: 1182668.3.4554_4.peg
   MetaNetX MNXR55621

17. Octaprenyl-hydroxybenzoate decarboxylase, EC 4.1.1.-
   3-Octaprenyl-4-hydroxybenzoate + H+ -> 2-Octaprenylphenol + CO2  (cytosol)
   Genes: 1182668.3.4259_6.peg
   MetaNetX MNXR3978

18. 2-Octaprenylphenol hydroxylase (anaerobic)
   2-Octaprenylphenol + 2 ATP + 3 H2O + NAD+ -> 2-Octaprenyl-6-hydroxyphenol + 2 ADP + 3 H+ + NADH + 2 phosphate  (cytosol)
   MetaNetX MNXR3981

19. 2 succinyl 6 hydroxy 2 4 cyclohexadiene 1 carboxylate synthase, EC 4.2.99.20, 2.2.1.9
   2-Oxoglutarate + H+ + Isochorismate <-> 2-Succinyl-6-hydroxy-2,4-cyclohexadiene-1-carboxylate + CO2 + Pyruvate  (cytosol)
   MetaNetX MNXR27537

20. O-succinylbenzoate-CoA synthase, EC 4.2.1.-
   2-Succinyl-6-hydroxy-2,4-cyclohexadiene-1-carboxylate -> H2O + o-Succinylbenzoate  (cytosol)
   Genes: 1182668.3.2548.peg
   MetaNetX MNXR4945

21. o-succinylbenzoate-CoA ligase, EC 6.2.1.26
   ATP + CoA + o-Succinylbenzoate -> AMP + Diphosphate + O-Succinylbenzoyl-CoA  (cytosol)
   Genes: 1182668.3.2547.peg
   MetaNetX MNXR4944

22. 1,4-dihydroxy-2-naphthoyl-CoA synthase
   H+ + O-Succinylbenzoyl-CoA -> 1,4-Dihydroxy-2-naphthoyl-CoA + H2O  (cytosol)
   Genes: A1SU_RS10695

23. 1,4-dihydroxy-2-naphthoyl-CoA hydrolase
   1,4-Dihydroxy-2-naphthoyl-CoA + H2O -> CoA + 1,4-Dihydroxy-2-naphthoate + H+  (cytosol)
   Genes: 1182668.3.1903.peg

24. naphthoate synthase, EC 4.1.3.36
   O-Succinylbenzoyl-CoA -> CoA + 1,4-Dihydroxy-2-naphthoate  (cytosol)
   Genes: 1182668.3.2549.peg
   MetaNetX MNXR3857

25. isochorismate synthase, EC 5.4.99.6
   chorismate <-> Isochorismate  (cytosol)
   Genes: 1182668.3.708.peg or 1182668.3.2552.peg
   MetaNetX MNXR3070

26. 2-succinyl-5-enolpyruvyl-6-hydroxy-3-cyclohexene-1-carboxylic-acid synthase, EC 2.2.1.9
   2-Oxoglutarate + H+ + Isochorismate -> 2-Succinyl-5-enolpyruvyl-6-hydroxy-3-cyclohexene-1-carboxylate + CO2  (cytosol)
   Genes: 1182668.3.2551.peg
   MetaNetX MNXR57284

27. 2-succinyl-6-hydroxy-2,4-cyclohexadiene-1-carboxylate synthase, EC 4.2.99.20
   2-Succinyl-5-enolpyruvyl-6-hydroxy-3-cyclohexene-1-carboxylate -> 2-Succinyl-6-hydroxy-2,4-cyclohexadiene-1-carboxylate + Pyruvate  (cytosol)
   Genes: 1182668.3.2550.peg
   MetaNetX MNXR57288

Genes: 1182668.3.781_16.peg, 1182668.3.3234.peg, 1182668.3.4251.peg, 1182668.3.4553_1.peg, 1182668.3.4350.peg, A1SU_RS10695, 1182668.3.2469_11.peg, 1182668.3.4554_4.peg, 1182668.3.708.peg, 1182668.3.2552.peg, 1182668.3.1903.peg, 1182668.3.2549.peg, 1182668.3.4259_6.peg, 1182668.3.2551.peg, 1182668.3.2550.peg, 1182668.3.2547.peg, 1182668.3.2548.peg